Valine, leucine and isoleucine degradation in Tannerella forsythia 92A2
Subsystem of 203275.8 (emmamglass/ProbioticsAndWomensHealth), a genome-scale metabolic model of Tannerella forsythia 92A2. It holds 12 reactions and 10 genes.
The model file names no subsystems; reactions are grouped by the subsystem or pathway that their identifiers have in BiGG, VMH, KEGG or MetaCyc, so a group may be only a fragment of its pathway.
The model names genes by KEGG entries, such as pri:PRIO_6769. These are probably homologs, not this organism's own genes.

1. Methylmalonyl-Coa Epimerase (rxn01996_c), EC 5.1.99.1
   L-methylmalonyl-CoA ⇌ D-methylmalonyl-CoA  (cytosol)
   Genes: pri:PRIO_6769 or tfo:BFO_0966

2. (R)-Methylmalonyl-Coa Coa-Carbonylmutase (rxn20202_c), EC 5.4.99.2
   L-methylmalonyl-CoA ⇌ Succinyl-CoA  (cytosol)
   Genes: tfo:BFO_2747 or tfo:BFO_2746

3. Isovaleryl-Coa Dehydrogenase (rxn27956_c), EC 1.3.8.4, 1.3.99.10, 1.3.99.3
   Isovaleryl-CoA + FAD ⇌ Dimethylacryloyl-CoA + FADH2  (cytosol)
   Genes: lbj:LBJ_1648

4. Beta-Methylcrotonyl-Coa Carboxylase (rxn27997_c), EC 6.4.1.4
   ATP + H2CO3 + Dimethylacryloyl-CoA → 3-Methylglutaconyl-CoA + ADP + Phosphate + H+  (cytosol)
   Genes: bbro:BAU06_00510

5. Valine Transaminase (rxn38055_c), EC 2.6.1.42, 2.6.1.6
   L-Valine + 2-Oxoglutarate ⇌ L-Glutamate + 3-Methyl-2-oxobutanoate  (cytosol)
   Genes: tfo:BFO_3130

6. Isoleucine Transaminase (rxn38053_c), EC 2.6.1.42
   L-Isoleucine + 2-Oxoglutarate ⇌ L-Glutamate + 3MOP  (cytosol)
   Genes: tfo:BFO_3130

7. BRANCHED-CHAINAMINOTRANSFERLEU-RXN (rxn38054_c), EC 2.6.1.42, 2.6.1.6, 2.6.1.67
   L-Leucine + 2-Oxoglutarate ⇌ L-Glutamate + 4MOP  (cytosol)
   Genes: tfo:BFO_3130

8. 3-methyl-2-oxobutanoate dehydrogenase, 4-Methyl-2-oxopentanoate transforming (rxn35554_c), EC 1.2.4.4
   4MOP + TPP + H+ ⇌ 3-Methyl-1-hydroxybutyl-TPP + CO2  (cytosol)
   Genes: sta:STHERM_c19760 or app:CAP2UW1_1243

9. 3-methyl-2-oxobutanoate dehydrogenase, 3-Methyl-2-oxopentanoate transforming (rxn35553_c), EC 1.2.4.4
   3MOP + TPP + H+ ⇌ 2-Methyl-1-hydroxybutyl-TPP + CO2  (cytosol)
   Genes: sta:STHERM_c19760 or app:CAP2UW1_1243

10. 3-methyl-2-oxobutanoate dehydrogenase (rxn35549_c), EC 1.2.4.4
   TPP + H+ + 3-Methyl-2-oxobutanoate ⇌ CO2 + 2-Methyl-1-hydroxypropyl-TPP  (cytosol)
   Genes: sta:STHERM_c19760 or app:CAP2UW1_1243

11. 3-methyl-2-oxobutanoate dehydrogenase, 2-Methyl-1-hydroxypropyl-ThPP transforming (rxn35551_c), EC 1.2.4.4
   2-Methyl-1-hydroxypropyl-TPP + Lipoamide ⇌ TPP + S-(2-Methylpropionyl)-dihydrolipoamide  (cytosol)
   Genes: sta:STHERM_c19760 or app:CAP2UW1_1243

12. Propionyl-Coa Carboxylase (rxn20619_c), EC 6.4.1.3
   ATP + Propionyl-CoA + H2CO3 → ADP + Phosphate + H+ + D-methylmalonyl-CoA  (cytosol)
   Genes: ddf:DEFDS_1228